Glycine, serine, alanine, and threonine metabolism in Escherichia coli KTE204
Subsystem of AGORA2 Escherichia coli KTE204, a genome-scale metabolic model of Escherichia coli KTE204, version 2.01. It holds 21 reactions and 39 genes.

1. aspartate kinase, irreversible (ASPKi)
   L-aspartate + ATP -> 4-Phospho-L-aspartate + ADP  (cytosol)
   Genes: 1181750.3.4335.peg or 1181750.3.4417.peg or 1181750.3.4871.peg

2. aspartate-semialdehyde dehydrogenase (ASAD), EC 1.2.1.11
   L-Aspartate 4-semialdehyde + NADP+ + phosphate <-> 4-Phospho-L-aspartate + H+ + NADPH  (cytosol)
   Genes: 1181750.3.2257_2.peg or 1181750.3.3725_2.peg

3. choline dehydrogenase (CHOLD), EC 1.1.1.-, 1.1.1.1
   Choline + NAD+ -> betaine aldehyde + H+ + NADH  (cytosol)
   Genes: A15I_RS23330 or (A15I_RS01855 or WP_000645191.1 or WP_001058802.1 or A15I_RS05445 or A15I_RS17160 or WP_071599347.1 or A15I_RS18060 or WP_001362455.1 or A15I_RS23235)

4. betaine-aldehyde dehydrogenase (BETALDHx), EC 1.2.1.8
   betaine aldehyde + H2O + NAD+ -> glycine betaine + 2 H+ + NADH  (cytosol)
   Genes: A15I_RS23325

5. betaine-aldehyde dehydrogenase (BETALDHy), EC 1.2.1.8
   betaine aldehyde + H2O + NADP+ -> glycine betaine + 2 H+ + NADPH  (cytosol)
   Genes: A15I_RS23325

6. homoserine dehydrogenase (NADH) (HSDx), EC 1.1.1.3
   L-homoserine + NAD+ <-> L-Aspartate 4-semialdehyde + H+ + NADH  (cytosol)
   Genes: 1181750.3.4335_1.peg or 1181750.3.4871_1.peg

7. homoserine dehydrogenase (NADPH) (HSDy), EC 1.1.1.3
   L-homoserine + NADP+ <-> L-Aspartate 4-semialdehyde + H+ + NADPH  (cytosol)
   Genes: 1181750.3.4335.peg or 1181750.3.4871.peg

8. homoserine kinase (HSK), EC 2.7.1.39
   ATP + L-homoserine -> ADP + H+ + O-phosphonato-L-homoserine(2-)  (cytosol)
   Genes: 1181750.3.4872_6.peg

9. Threonine Synthase (THRS), EC 4.2.3.1
   H2O + O-phosphonato-L-homoserine(2-) -> phosphate + L-threonine  (cytosol)
   Genes: 1181750.3.4873.peg

10. Threonine aldolase (THRAi)
   L-threonine -> Acetaldehyde + Glycine  (cytosol)
   Genes: 1181750.3.778.peg

11. glycine-cleavage complex (GCCa), EC 1.4.4.2
   Glycine + H+ + Lipoylprotein -> S-Aminomethyldihydrolipoylprotein + CO2  (cytosol)
   Genes: A15I_RS10495

12. glycine cleavage complex (GCCb), EC 2.1.2.10
   S-Aminomethyldihydrolipoylprotein + 5,6,7,8-Tetrahydrofolate -> Dihydrolipolprotein + 5,10-Methylenetetrahydrofolate + Ammonium  (cytosol)
   Genes: (A15I_RS10490 and A15I_RS10485) or (A15I_RS12520 or WP_001028614.1)

13. glycine-cleavage complex (GCCc), EC 1.8.1.4
   Dihydrolipolprotein + NAD+ -> H+ + Lipoylprotein + NADH  (cytosol)
   Genes: A15I_RS00450 or (A15I_RS10495 and A15I_RS10490) or unknown genes and A15I_RS10490)

14. Glycine Hydroxymethyltransferase, Reversible (GHMT2r), EC 2.1.2.1
   L-serine + 5,6,7,8-Tetrahydrofolate <-> Glycine + H2O + 5,10-Methylenetetrahydrofolate  (cytosol)
   Genes: 1181750.3.2473.peg

15. glycine C-acetyltransferase (GLYAT), EC 2.3.1.29
   Acetyl-CoA + Glycine <-> L-2-amino-3-oxobutanoic acid + CoA  (cytosol)
   Genes: 1181750.3.3293_5.peg or 1181750.3.3963_4.peg

16. L-threonine dehydrogenase (THRD), EC 1.1.1.103
   NAD+ + L-threonine -> L-2-amino-3-oxobutanoic acid + H+ + NADH  (cytosol)
   Genes: 1181750.3.3962.peg

17. L-Threonine Deaminase (THRD_L), EC 4.3.1.19
   L-threonine -> 2-Oxobutanoate + Ammonium  (cytosol)
   Genes: 1181750.3.3433_2.peg or 1181750.3.4121_3.peg

18. O-carbamoyl-L-serine ammonia-lyase (decarboxylating; pyruvate-forming) (OCSERAL)
   H2O + H+ + O-Carbamoyl-L-serine <-> CO2 + 2 Ammonium + Pyruvate  (cytosol)
   Genes: WP_000624291.1 or WP_000626404.1

19. Phosphoserine Transaminase (PSERT), EC 2.6.1.52
   3-phosphonatooxypyruvate(3-) + L-glutamate -> 2-Oxoglutarate + O-Phospho-L-serine  (cytosol)
   Genes: 1181750.3.816_2.peg

20. Phosphoserine Phosphatase (L-Serine) (PSP_L), EC 3.1.3.3
   H2O + O-Phospho-L-serine -> phosphate + L-serine  (cytosol)
   Genes: 1181750.3.4849_4.peg

21. d_Serine deaminase (SERD_D), EC 4.3.1.18
   D-serine -> Ammonium + Pyruvate  (cytosol)
   Genes: WP_000426461.1 or A15I_RS13110

Genes: 1181750.3.2257_2.peg, 1181750.3.3725_2.peg, 1181750.3.4335.peg, 1181750.3.4417.peg, 1181750.3.4871.peg, A15I_RS23325, A15I_RS23330, A15I_RS01855, WP_000645191.1, WP_001058802.1, A15I_RS05445, A15I_RS17160, WP_071599347.1, A15I_RS18060, WP_001362455.1, A15I_RS23235, A15I_RS10495, A15I_RS10490, A15I_RS10485, A15I_RS12520, WP_001028614.1, A15I_RS00450, 1181750.3.2473.peg, 1181750.3.3293_5.peg, 1181750.3.3963_4.peg, 1181750.3.4335_1.peg, 1181750.3.4871_1.peg, 1181750.3.4872_6.peg, WP_000624291.1, WP_000626404.1, 1181750.3.816_2.peg, 1181750.3.4849_4.peg, WP_000426461.1, A15I_RS13110, 1181750.3.778.peg, 1181750.3.3962.peg, 1181750.3.3433_2.peg, 1181750.3.4121_3.peg, 1181750.3.4873.peg